Generic genome-scale metabolic model of Homo sapiens (WalhoutLab/eFPA): Phenylalanine metabolism
Organism: Homo sapiens
6 reactions and 3 genes.

1. Phenylalanine Transaminase, Mitochondrial, EC 2.6.1.58
   AKG + phenylalanine <-> glutamate + phenylpyruvate  (mitochondria)
   Genes: GOT2 or TAT

2. Formation of Phenyl-Lactate, EC 1.1.1.28
   NAD+ + Phenyllactate <-> H+ + NADH + phenylpyruvate  (cytosol)

3. Hydroxylation of 3- (3-Hydroxyphenyl)Propionate, EC 3.1.1.4
   H+ + NADPH + O2 + 3-(3-Hydroxy-Phenyl)Propionate -> H2O + NADP+ + 3-(3-Hydroxy-Phenyl)Propionate Hydroxy Derivative  (cytosol)
   Evidence: PMID 11375750

4. Glucuronidation of 3- (3-Hydroxyphenyl)Propionate Hydroxy Derivative
   UDP-glucuronate + 3-(3-Hydroxy-Phenyl)Propionate Hydroxy Derivative -> H+ + UDP + 3-(3-Hydroxy-Phenyl)Propionate Hydroxy Derivative Glucuronide  (cytosol)
   Evidence: PMID 11375750

5. Phenylacetate Coenzyme A Ligase, Mitochondrial
   ATP + CoA + phenylacetate -> AMP + PPi + phenylacetyl-CoA  (mitochondria)

6. Glycine-N-Acetyltransferase
   glycine + phenylacetyl-CoA <-> CoA + H+ + Phenylacetylglycine  (mitochondria)
   Genes: GLYAT
   Evidence: PMID 18854818, 21591676

Genes: GOT2, TAT, GLYAT